Results_151012_glucose_0.25_iMM904_NADcorrected_1127_FTHFLm (tlawrence3/Tasmanian-Devil): Glycolysis / Gluconeogenesis
Organism: Saccharomyces cerevisiae S288C
11 reactions and 24 genes.
The model file names no subsystems; reactions are grouped by the subsystem or pathway that their identifiers have in BiGG, VMH, KEGG or MetaCyc, so a group may be only a fragment of its pathway.

1. Enolase, EC 4.2.1.11
   D Glycerate 2 phosphate ⇌ H2O + Phosphoenolpyruvate  (cytosol)
   Genes: ERR2 or ENO1 or ENO2 or ERR1 or ERR3

2. Pyruvate kinase, EC 2.7.1.40
   ADP + H + Phosphoenolpyruvate → ATP + Pyruvate  (cytosol)
   Genes: CDC19 or PYK2

3. Glucose 6 phosphate isomerase, EC 5.3.1.9
   beta D glucose 6 phosphate ⇌ D Fructose 6 phosphate  (cytosol)
   Genes: PGI1

4. Phosphofructokinase, EC 2.7.1.11
   ATP + D Fructose 6 phosphate → ADP + D Fructose 1 6 bisphosphate + H  (cytosol)
   Genes: PFK1 and PFK2

5. Fructose-bisphosphate aldolase, EC 4.1.2.13
   D Fructose 1 6 bisphosphate ⇌ Dihydroxyacetone_phosphate + Glyceraldehyde 3 phosphate  (cytosol)
   Genes: FBA1

6. Triose-phosphate isomerase, EC 5.3.1.1
   Dihydroxyacetone_phosphate ⇌ Glyceraldehyde 3 phosphate  (cytosol)
   Genes: TPI1

7. Glyceraldehyde-3-phosphate dehydrogenase, EC 1.2.1.12, 1.2.1.59
   Glyceraldehyde 3 phosphate + NAD+ + Phosphate ⇌ 3 Phospho D glyceroyl phosphate + H + Nicotinamide adenine dinucleotide reduced  (cytosol)
   Genes: TDH1 or TDH2 or TDH3

8. Phosphoglycerate kinase, EC 2.7.2.3
   3 Phospho D glycerate + ATP ⇌ 3 Phospho D glyceroyl phosphate + ADP  (cytosol)
   Genes: PGK1

9. Glucose-6-phosphate isomerase, EC 5.3.1.9
   D Glucose 6 phosphate ⇌ D Fructose 6 phosphate  (cytosol)
   Genes: PGI1

10. Pyruvate dehydrogenase, EC 1.2.1, 1.2.1.51, 1.2.4.1
   Coenzyme_A + NAD+ + Pyruvate → Acetyl_CoA + CO2 + Nicotinamide adenine dinucleotide reduced  (mitochondrion)
   Genes: (PDB1 and PDA1) and LAT1 and LPD1 and PDX1

11. Phosphoglycerate mutase, EC 5.4.2.1, 5.4.2.11, 5.4.2.12
   D Glycerate 2 phosphate ⇌ 3 Phospho D glycerate  (cytosol)
   Genes: GPM1 or GPM2 or GPM3

Genes: ERR2, ENO1, ENO2, ERR1, ERR3, FBA1, PGI1, TDH1, TDH2, TDH3, PDB1, PDA1, LAT1, LPD1, PDX1, PFK1, PFK2, PGK1, GPM1, GPM2, GPM3, CDC19, PYK2, TPI1